Cyanoamino acid metabolism - Halomonas sp. SH5A2
KEGG pathway hash00460
Organism: Halomonas sp. SH5A2 (Prokaryotes > Bacteria > other Gammaproteobacteria > Halomonas)
Projected from a reference pathway through KEGG orthologs, so not all of it need apply to this organism.
Class: Metabolism > Metabolism of other amino acids

## Reactions
L-Asparagine => L-Aspartate. L-Asparagine + H2O <=> L-Aspartate + Ammonia (R00485, EC 3.5.1.1). Catalysed by L-asparaginase: HXW73_09560, HXW73_13935.
3-Cyano-L-alanine => gamma-Glutamyl-beta-cyanoalanine. 3-Cyano-L-alanine + L-Glutamate <=> gamma-Glutamyl-beta-cyanoalanine + H2O (R03970, EC 2.3.2.2). Catalysed by gamma-glutamyltranspeptidase / glutathione hydrolase: ggt (HXW73_09620).
3-Aminopropiononitrile => gamma-Glutamyl-beta-aminopropiononitrile. 3-Aminopropiononitrile + L-Glutamate <=> gamma-Glutamyl-beta-aminopropiononitrile + H2O (R03971, EC 2.3.2.2). Catalysed by gamma-glutamyltranspeptidase / glutathione hydrolase: ggt.
Glycine <=> L-Serine. 5,10-Methylenetetrahydrofolate + Glycine + H2O <=> Tetrahydrofolate + L-Serine (R00945, EC 2.1.2.1). Catalysed by glycine hydroxymethyltransferase: HXW73_15770, HXW73_05075.
